Pathway: Monobactam biosynthesis - Salmonella enterica subsp. enterica serovar Heidelberg 41578
KEGG pathway seeh00261
Organism: Salmonella enterica subsp. enterica serovar Heidelberg 41578 (Prokaryotes > Bacteria > Enterobacteria > Salmonella)
Derived from the reference map by orthology, which does not show that the pathway is active here.
Class: Metabolism > Biosynthesis of other secondary metabolites

## Reactions
L-Aspartate => 4-Phospho-L-aspartate. ATP + L-Aspartate <=> ADP + 4-Phospho-L-aspartate (R00480, EC 2.7.2.4). Catalysed by aspartate kinase: SEEH1578_07270; bifunctional aspartokinase / homoserine dehydrogenase 1: thrA (SEEH1578_09040); bifunctional aspartokinase / homoserine dehydrogenase 2: metL (SEEH1578_06780).
Sulfate => Adenylyl sulfate. ATP + Sulfate <=> Diphosphate + Adenylyl sulfate (R00529, EC 2.7.7.4). Catalysed by sulfate adenylyltransferase subunit 1: cysN (SEEH1578_00675); sulfate adenylyltransferase subunit 2: SEEH1578_00680.
Pyruvate + L-Aspartate 4-semialdehyde => (2S,4S)-4-Hydroxy-2,3,4,5-tetrahydrodipicolinate. L-Aspartate 4-semialdehyde + Pyruvate <=> (2S,4S)-4-Hydroxy-2,3,4,5-tetrahydrodipicolinate + H2O (R10147, EC 4.3.3.7). Catalysed by 4-hydroxy-tetrahydrodipicolinate synthase: SEEH1578_21760.
(2S,4S)-4-Hydroxy-2,3,4,5-tetrahydrodipicolinate => 2,3,4,5-Tetrahydrodipicolinate. 2,3,4,5-Tetrahydrodipicolinate + NAD+ + H2O <=> (2S,4S)-4-Hydroxy-2,3,4,5-tetrahydrodipicolinate + NADH + H+ (R04198, EC 1.17.1.8). Catalysed by 4-hydroxy-tetrahydrodipicolinate reductase: SEEH1578_09355.
(2S,4S)-4-Hydroxy-2,3,4,5-tetrahydrodipicolinate => 2,3,4,5-Tetrahydrodipicolinate. 2,3,4,5-Tetrahydrodipicolinate + NADP+ + H2O <=> (2S,4S)-4-Hydroxy-2,3,4,5-tetrahydrodipicolinate + NADPH + H+ (R04199, EC 1.17.1.8). Catalysed by 4-hydroxy-tetrahydrodipicolinate reductase: SEEH1578_09355.

## Other genes on the map
SEEH1578_03775: aspartate-semialdehyde dehydrogenase [K00133; EC 1.2.1.11]
